Starch and sucrose metabolism in Nakamurella multipartita DSM 44233
Subsystem of KBase model GCF_000024365.1, a genome-scale metabolic model of Nakamurella multipartita DSM 44233. It holds 12 reactions and 20 genes.
The model file names no subsystems; reactions are grouped by the subsystem or pathway that their identifiers have in BiGG, VMH, KEGG or MetaCyc, so a group may be only a fragment of its pathway.

reaction | equation | compartment | EC | gene rule | PMID
cellobiose glucohydrolase | H2O + CELB -> 2 beta-D-Glucose | cytosol | 3.2.1.21 | NAMU_RS02855 and NAMU_RS00925 and NAMU_RS04425 | -
Maltodextrin glucosidase (maltotriose) | H2O + Amylotriose <-> D-Glucose + Maltose | cytosol | 2.4.1.8, 3.2.1.20 | NAMU_RS24430 | -
Amylomaltase (maltotetraose) | Maltose + Maltotetraose <-> D-Glucose + Maltopentaose | cytosol | 2.4.1.25, 2.4.1.8, 3.2.1.20 | NAMU_RS24225 | -
Amylomaltase (maltopentaose) | Maltose + Maltopentaose <-> D-Glucose + Maltohexaose | cytosol | 2.4.1.25, 2.4.1.8, 3.2.1.20 | NAMU_RS24225 | -
Amylomaltase (maltotriose) | Maltose + Amylotriose <-> D-Glucose + Maltotetraose | cytosol | 2.4.1.25, 2.4.1.8, 3.2.1.20 | NAMU_RS24225 | -
maltose glucohydrolase | H2O + Maltose -> 2 D-Glucose | cytosol | 3.2.1.20 | NAMU_RS24430 or (NAMU_RS14710 and NAMU_RS08830 and NAMU_RS16320) or (NAMU_RS23575 and NAMU_RS23190 and NAMU_RS17390 and NAMU_RS08555) | -
Maltose alpha-D-glucosylmutase | Maltose <-> TRHL | cytosol | 5.4.99.16 | NAMU_RS11950 and NAMU_RS15260 | -
Sucrose 6-phosphate fructohydrolase | H2O + 6-Phosphosucrose <-> D-glucose-6-phosphate + D-Fructose | cytosol | 3.2.1.26 | NAMU_RS19050 | -
sucrose:phosphate alpha-D-glucosyltransferase | Phosphate + Sucrose <-> D-Fructose + Glucose-1-phosphate | cytosol | 2.4.1.7 | NAMU_RS08440 and NAMU_RS26110 | -
ATP:alpha-D-glucose-1-phosphate adenylyltransferase | ATP + Glucose-1-phosphate <-> PPi + ADPglucose | cytosol | 2.7.7.27 | NAMU_RS11570 and NAMU_RS10700 | -
CTP:alpha-D-glucose-1-phosphate cytidylyltransferase | CTP + Glucose-1-phosphate <-> PPi + CDP-glucose | cytosol | 2.7.7.33 | NAMU_RS15740 | -
cellobiose glucohydrolase | H2O + CELB -> 2 D-Glucose | cytosol | 3.2.1.21, 3.2.1.74 | NAMU_RS02855 and NAMU_RS00925 and NAMU_RS04425 | -